One subsystem of Lactobacillus plantarum WCFS1 (Tjmoutinho/Lactobacillus), a genome-scale metabolic model of Lactiplantibacillus plantarum WCFS1: 8 reactions and 9 genes.
The model file names no subsystems; reactions are grouped by the subsystem or pathway that their identifiers have in BiGG, VMH, KEGG or MetaCyc, so a group may be only a fragment of its pathway.

reaction | equation | compartment | EC | gene rule | PMID
dTTP:alpha-D-glucose-1-phosphate thymidylyltransferase | Glucose-1-phosphate + TTP <-> PPi + dTDPglucose | cytosol | 2.7.7.24 | 220668_._9_._peg_._1004 | -
dTDPglucose 4,6-hydro-lyase | dTDPglucose -> H2O + dTDP-4-oxo-6-deoxy-D-glucose | cytosol | 4.2.1.46 | 220668_._9_._peg_._1007 | -
dTDP-4-dehydro-6-deoxy-D-glucose 3,5-epimerase | dTDP-4-oxo-6-deoxy-D-glucose <-> dTDP-4-oxo-L-rhamnose | cytosol | 5.1.3.13 | 220668_._9_._peg_._1006 | -
dTDP-6-deoxy-L-mannose:NADP+ 4-oxidoreductase | NADP + dTDP-rhamnose <-> NADPH + H+ + dTDP-4-oxo-L-rhamnose | cytosol | 1.1.1.133 | 220668_._9_._peg_._1008 or 220668_._9_._peg_._1008 | -
1D-myo-Inositol 3-phosphate phosphohydrolase | H2O + Inositol 3-phosphate -> Phosphate + L-Inositol | cytosol | 3.1.3.25 | 220668_._9_._peg_._1817 | -
myo-Inositol:NAD+ 2-oxidoreductase | NAD + L-Inositol <-> NADH + H+ + 2-Inosose | cytosol | 1.1.1.18 | 220668_._9_._peg_._3009 | -
ATP:streptomycin 6-phosphotransferase | ATP + Streptomycin <-> ADP + Streptomycin 6-phosphate | cytosol | 2.7.1.72 | 220668_._9_._peg_._1121 or 220668_._9_._peg_._857 | -
ATP:D-glucose 6-phosphotransferase | ATP + D-Glucose <-> ADP + H+ + D-glucose-6-phosphate | cytosol | 2.7.1.1, 2.7.1.2 | 220668_._9_._peg_._1325 | -

Genes: 220668_._9_._peg_._1006, 220668_._9_._peg_._1007, 220668_._9_._peg_._3009, 220668_._9_._peg_._1004, 220668_._9_._peg_._1817, 220668_._9_._peg_._1121, 220668_._9_._peg_._857, 220668_._9_._peg_._1325, 220668_._9_._peg_._1008

Subsystem: Streptomycin biosynthesis